iHsaEC21_clean (MSBIDynamics/HMPV-Host-VBOF): molybdenum cofactor biosynthesis
Organism: an organism or community that the file does not name
6 reactions and 4 genes.
The model file names no subsystems; reactions are grouped by the subsystem or pathway that their identifiers have in BiGG, VMH, KEGG or MetaCyc, so a group may be only a fragment of its pathway.

- (8S)-3',8-cyclo-7,8-dihydroguanosine 5'-triphosphate <-> cyclic pyranopterin phosphate + Diphosphate in the CCO-CYTOSOL. RXN-17809 (EC 4.6.1.17), encoded by MOCS1 [HS04808]. Rhea 49581.
- cyclic pyranopterin phosphate + 2 a thiocarboxylated + H2O <-> molybdopterin + 2 a small subunit of molybdopterin synthase + 4 H+ in the CCO-CYTOSOL. RXN-8342 (EC 2.8.1.12), encoded by MOCS2 [HS09033]. Rhea 26334.
- molybdopterin + H+ + ATP <-> molybdopterin adenine dinucleotide + Diphosphate in the CCO-CYTOSOL. RXN-8344 (EC 2.7.7.75), encoded by GPHN [HS10371]. Rhea 31332.
- molybdate + molybdopterin adenine dinucleotide + H+ <-> MoO2-molybdopterin cofactor + H2O + AMP in the CCO-CYTOSOL. RXN-8348 (EC 2.10.1.1), encoded by GPHN [HS10371]. Rhea 35048; KEGG R09735.
- a small subunit of molybdopterin synthase + ATP + H+ <-> a carboxy-adenylated + Diphosphate in the CCO-CYTOSOL. RXN-11361 (EC 2.7.7.80), encoded by MOCS3 [HS04742] and MOCS2 [HS09033]. Rhea 43617.
- a carboxy-adenylated + a reduced unknown electron carrier + an [L-cysteine desulfurase]-S-sulfanyl-L-cysteine <-> an oxidized unknown electron carrier + a thiocarboxylated + an [L-cysteine desulfurase]-L-cysteine + AMP + H+ in the CCO-CYTOSOL. RXN-12473 (EC 2.8.1.11), encoded by MOCS3 [HS04742] and MOCS2 [HS09033]. Rhea 48613.

Genes: MOCS1, MOCS3, MOCS2, GPHN